Reactions with no subsystem in Saccharomyces cerevisiae S288C (part 15 of 15)
Subsystem of Model Exported from COBRA Toolbox (hongzhonglu/large_scale_yeast_proteomics_analysis), a genome-scale metabolic model of Saccharomyces cerevisiae S288C. It holds 3275 reactions and 699 genes.

3025. Putative aryl-alcohol dehydrogenase AAD3 (EC 1.1.1.-) (r_4179_6_fwd)
   NAD + 4-methylbenzyl alcohol + 0.000310731 YPL088W => H+ + NADH + 4-methylbenzaldehyde  (cytoplasm)
   Genes: YPL088W

3026. Putative aryl-alcohol dehydrogenase AAD3 (EC 1.1.1.-) (r_4179_6_rvs)
   H+ + NADH + 4-methylbenzaldehyde + 0.000150647 YPL088W => NAD + 4-methylbenzyl alcohol  (cytoplasm)
   Genes: YPL088W

3027. Benzyl alcohol:NAD+ oxidoreductase (r_4180_1_fwd)
   NAD + benzyl alcohol + 0.00056457 YCR107W => H+ + NADH + benzaldehyde  (cytoplasm)
   Genes: AAD3 [YCR107W]

3028. Benzyl alcohol:NAD+ oxidoreductase (r_4180_1_rvs)
   H+ + NADH + benzaldehyde + 0.000148534 YCR107W => NAD + benzyl alcohol  (cytoplasm)
   Genes: AAD3 [YCR107W]

3029. Benzyl alcohol:NAD+ oxidoreductase (r_4180_2_fwd)
   NAD + benzyl alcohol + 0.000590212 YDL243C => H+ + NADH + benzaldehyde  (cytoplasm)
   Genes: AAD4 [YDL243C]

3030. Benzyl alcohol:NAD+ oxidoreductase (r_4180_2_rvs)
   H+ + NADH + benzaldehyde + 2.92445e-05 YDL243C => NAD + benzyl alcohol  (cytoplasm)
   Genes: AAD4 [YDL243C]

3031. Benzyl alcohol:NAD+ oxidoreductase (r_4180_3_fwd)
   NAD + benzyl alcohol + 0.000105844 YJR155W => H+ + NADH + benzaldehyde  (cytoplasm)
   Genes: AAD10 [YJR155W]

3032. Benzyl alcohol:NAD+ oxidoreductase (r_4180_3_rvs)
   H+ + NADH + benzaldehyde + 0.000193622 YJR155W => NAD + benzyl alcohol  (cytoplasm)
   Genes: AAD10 [YJR155W]

3033. Benzyl alcohol:NAD+ oxidoreductase (r_4180_4_fwd)
   NAD + benzyl alcohol + 0.000122647 YNL331C => H+ + NADH + benzaldehyde  (cytoplasm)
   Genes: AAD14 [YNL331C]

3034. Benzyl alcohol:NAD+ oxidoreductase (r_4180_4_rvs)
   H+ + NADH + benzaldehyde + 4.25224e-05 YNL331C => NAD + benzyl alcohol  (cytoplasm)
   Genes: AAD14 [YNL331C]

3035. Benzyl alcohol:NAD+ oxidoreductase (r_4180_5_fwd)
   NAD + benzyl alcohol + 4.87363e-06 YOL165C => H+ + NADH + benzaldehyde  (cytoplasm)
   Genes: AAD15 [YOL165C]

3036. Benzyl alcohol:NAD+ oxidoreductase (r_4180_5_rvs)
   H+ + NADH + benzaldehyde + 8.17135e-06 YOL165C => NAD + benzyl alcohol  (cytoplasm)
   Genes: AAD15 [YOL165C]

3037. Benzyl alcohol:NAD+ oxidoreductase (r_4180_6_fwd)
   NAD + benzyl alcohol + 0.000150541 YPL088W => H+ + NADH + benzaldehyde  (cytoplasm)
   Genes: YPL088W

3038. Benzyl alcohol:NAD+ oxidoreductase (r_4180_6_rvs)
   H+ + NADH + benzaldehyde + 0.000135646 YPL088W => NAD + benzyl alcohol  (cytoplasm)
   Genes: YPL088W

3039. prot_YDL243C
   36976.6 protein_pool => YDL243C  (cytoplasm)

3040. prot_YJR155W
   32570 protein_pool => YJR155W  (cytoplasm)

3041. prot_YNL331C
   41990.6 protein_pool => YNL331C  (cytoplasm)

3042. prot_YOL165C
   15721.7 protein_pool => YOL165C  (cytoplasm)

3043. prot_YPL088W
   39682.3 protein_pool => YPL088W  (cytoplasm)

3044. prot_YEL031W
   135267 protein_pool => YEL031W  (cytoplasm)

3045. prot_YEL070W
   56469.6 protein_pool => YEL070W  (cytoplasm)

3046. prot_YNR073C
   56469.6 protein_pool => YNR073C  (cytoplasm)

3047. prot_YER010C
   25563 protein_pool => YER010C  (cytoplasm)

3048. prot_YER042W
   21140.6 protein_pool => YER042W  (cytoplasm)

3049. prot_YER087W
   65879.6 protein_pool => YER087W  (cytoplasm)

3050. prot_YER163C
   26293.2 protein_pool => YER163C  (cytoplasm)

3051. prot_YHL018W
   14026 protein_pool => YHL018W  (cytoplasm)

3052. prot_YHR008C
   25773.8 protein_pool => YHR008C  (cytoplasm)

3053. prot_YHR043C
   27164.7 protein_pool => YHR043C  (cytoplasm)

3054. 2-Deoxy-D-glucose 6-phosphate phosphohydrolase (r_4191_1_fwd)
   H2O + 2-deoxy-D-glucose 6-phosphate + 1.83475e-05 YHR043C => phosphate + 2-deoxy-D-glucose  (cytoplasm)
   Genes: DOG2 [YHR043C]

3055. 2-Deoxy-D-glucose 6-phosphate phosphohydrolase (r_4191_1_rvs)
   phosphate + 2-deoxy-D-glucose + 2.14575e-05 YHR043C => H2O + 2-deoxy-D-glucose 6-phosphate  (cytoplasm)
   Genes: DOG2 [YHR043C]

3056. 2-Deoxy-D-glucose 6-phosphate phosphohydrolase (r_4191_2_fwd)
   H2O + 2-deoxy-D-glucose 6-phosphate + 0.000152977 YHR044C => phosphate + 2-deoxy-D-glucose  (cytoplasm)
   Genes: DOG1 [YHR044C]

3057. 2-Deoxy-D-glucose 6-phosphate phosphohydrolase (r_4191_2_rvs)
   phosphate + 2-deoxy-D-glucose + 2.02551e-05 YHR044C => H2O + 2-deoxy-D-glucose 6-phosphate  (cytoplasm)
   Genes: DOG1 [YHR044C]

3058. prot_YHR044C
   27099.5 protein_pool => YHR044C  (cytoplasm)

3059. prot_YHR109W
   68283.6 protein_pool => YHR109W  (cytoplasm)

3060. prot_YHR119W
   123911 protein_pool => YHR119W  (cytoplasm)

3061. prot_YDR440W
   66200.6 protein_pool => YDR440W  (cytoplasm)

3062. prot_YJL168C
   84460.4 protein_pool => YJL168C  (cytoplasm)

3063. prot_YIL023C
   37418 protein_pool => YIL023C  (cytoplasm)

3064. prot_YMR243C
   48344.6 protein_pool => YMR243C  (cytoplasm)

3065. prot_YOR316C
   48154.4 protein_pool => YOR316C  (cytoplasm)

3066. prot_YIL043C
   31493.5 protein_pool => YIL043C  (cytoplasm)

3067. prot_YML125C
   35286.9 protein_pool => YML125C  (cytoplasm)

3068. prot_YKL150W
   34137.5 protein_pool => YKL150W  (cytoplasm)

3069. prot_YIR036C
   28803.9 protein_pool => YIR036C  (cytoplasm)

3070. prot_YIR038C
   26794.5 protein_pool => YIR038C  (cytoplasm)

3071. prot_YMR251W
   42402.4 protein_pool => YMR251W  (cytoplasm)

3072. prot_YKR076W
   43273.1 protein_pool => YKR076W  (cytoplasm)

3073. prot_YLL060C
   26339.3 protein_pool => YLL060C  (cytoplasm)

3074. prot_YKL069W
   19734 protein_pool => YKL069W  (cytoplasm)

3075. prot_YKL103C
   57091.9 protein_pool => YKL103C  (cytoplasm)

3076. prot_YKL215C
   140426 protein_pool => YKL215C  (cytoplasm)

3077. prot_YKL218C
   34898.7 protein_pool => YKL218C  (cytoplasm)

3078. prot_YGR154C
   41300 protein_pool => YGR154C  (cytoplasm)

3079. prot_YFL061W
   25152.2 protein_pool => YFL061W  (cytoplasm)

3080. prot_YNL335W
   25152.2 protein_pool => YNL335W  (cytoplasm)

3081. prot_YFL059W
   32018.7 protein_pool => YFL059W  (cytoplasm)

3082. prot_YNL333W
   32032.8 protein_pool => YNL333W  (cytoplasm)

3083. prot_YFR044C
   52870.8 protein_pool => YFR044C  (cytoplasm)

3084. prot_YDL120W
   19490 protein_pool => YDL120W  (cytoplasm)

3085. prot_YDL219W
   16745.3 protein_pool => YDL219W  (cytoplasm)

3086. prot_YDL236W
   34624.2 protein_pool => YDL236W  (cytoplasm)

3087. 4-nitrophenyl phosphate phosphohydrolase (r_4220_fwd)
   H2O + 4-nitrophenyl phosphate + 2.50983e-05 YDL236W => H+ + phosphate + 4-nitrophenol  (cytoplasm)
   Genes: PHO13 [YDL236W]

3088. 4-nitrophenyl phosphate phosphohydrolase (r_4220_rvs)
   H+ + phosphate + 4-nitrophenol + 6.63166e-06 YDL236W => H2O + 4-nitrophenyl phosphate  (cytoplasm)
   Genes: PHO13 [YDL236W]

3089. prot_YDR009W
   58128.4 protein_pool => YDR009W  (cytoplasm)

3090. ATP:alpha-D-galactose 1-phosphotransferase (r_4222)
   ATP + alpha-D-Galactose + 4.16146e-05 YDR009W => H+ + ADP + alpha-D-galactose 1-phosphate  (cytoplasm)
   Genes: GAL3 [YDR009W]

3091. prot_YDR036C
   56287.7 protein_pool => YDR036C  (cytoplasm)

3092. prot_YDR038C
   120295 protein_pool => YDR038C  (cytoplasm)

3093. prot_YDR039C
   120316 protein_pool => YDR039C  (cytoplasm)

3094. prot_YDR040C
   120356 protein_pool => YDR040C  (cytoplasm)

3095. prot_YDR051C
   39171.6 protein_pool => YDR051C  (cytoplasm)

3096. prot_YOL075C
   145071 protein_pool => YOL075C  (cytoplasm)

3097. prot_YDR111C
   56769.2 protein_pool => YDR111C  (cytoplasm)

3098. prot_YDR248C
   22174.4 protein_pool => YDR248C  (cytoplasm)

3099. prot_YDR410C
   27887.3 protein_pool => YDR410C  (cytoplasm)

3100. prot_YDR437W
   16089.5 protein_pool => YDR437W  (cytoplasm)

3101. Phosphatidylinositol N-acetylglucosaminyltransferase subunit GPI19 (GPI-GlcNAc transferase complex subunit GPI19) (GPI-GnT subunit GPI19) (EC 2.4.1.198) (r_4234_fwd)
   UDP-N-acetyl-alpha-D-glucosamine [endoplasmic reticulum] + 1-phosphatidyl-1D-myo-inositol [endoplasmic reticulum] + 2.25585e-06 YDR437W [cytoplasm] + 2.25585e-06 YGR216C [cytoplasm] + 2.25585e-06 YNL038W [cytoplasm] + 2.25585e-06 YPL076W [cytoplasm] + 2.25585e-06 YPL096C-A [cytoplasm] + 2.25585e-06 YPL175W [cytoplasm] => H+ [endoplasmic reticulum] + UDP [endoplasmic reticulum] + G00143 [endoplasmic reticulum]
   Genes: GPI19 [YDR437W] and GPI1 [YGR216C] and GPI15 [YNL038W] and GPI2 [YPL076W] and SPT14 [YPL175W] and ERI1 [YPL096C-A]

3102. Phosphatidylinositol N-acetylglucosaminyltransferase subunit GPI19 (GPI-GlcNAc transferase complex subunit GPI19) (GPI-GnT subunit GPI19) (EC 2.4.1.198) (r_4234_rvs)
   H+ [endoplasmic reticulum] + UDP [endoplasmic reticulum] + G00143 [endoplasmic reticulum] + 1.962e-06 YDR437W [cytoplasm] + 1.962e-06 YGR216C [cytoplasm] + 1.962e-06 YNL038W [cytoplasm] + 1.962e-06 YPL076W [cytoplasm] + 1.962e-06 YPL096C-A [cytoplasm] + 1.962e-06 YPL175W [cytoplasm] => UDP-N-acetyl-alpha-D-glucosamine [endoplasmic reticulum] + 1-phosphatidyl-1D-myo-inositol [endoplasmic reticulum]
   Genes: GPI19 [YDR437W] and GPI1 [YGR216C] and GPI15 [YNL038W] and GPI2 [YPL076W] and SPT14 [YPL175W] and ERI1 [YPL096C-A]

3103. prot_YGR216C
   70353.6 protein_pool => YGR216C  (cytoplasm)

3104. prot_YNL038W
   26816.4 protein_pool => YNL038W  (cytoplasm)

3105. prot_YPL076W
   32577 protein_pool => YPL076W  (cytoplasm)

3106. prot_YPL096C-A (prot_YPL096C_A)
   8039.33 protein_pool => YPL096C-A  (cytoplasm)

3107. prot_YPL175W
   51241.7 protein_pool => YPL175W  (cytoplasm)

3108. prot_YDR533C
   25669.5 protein_pool => YDR533C  (cytoplasm)

3109. prot_YMR322C
   26039.2 protein_pool => YMR322C  (cytoplasm)

3110. prot_YOR391C
   25926.1 protein_pool => YOR391C  (cytoplasm)

3111. prot_YPL280W
   25940.1 protein_pool => YPL280W  (cytoplasm)

3112. prot_YGL006W
   130860 protein_pool => YGL006W  (cytoplasm)

3113. prot_YGL167C
   104570 protein_pool => YGL167C  (cytoplasm)

3114. prot_YGL017W
   57929.8 protein_pool => YGL017W  (cytoplasm)

3115. prot_YGL022W
   81528.1 protein_pool => YGL022W  (cytoplasm)

3116. prot_YGL027C
   96505.7 protein_pool => YGL027C  (cytoplasm)

3117. prot_YGL038C
   55155.2 protein_pool => YGL038C  (cytoplasm)

3118. prot_YGL065C
   58046.3 protein_pool => YGL065C  (cytoplasm)

3119. prot_YGL156W
   124498 protein_pool => YGL156W  (cytoplasm)

3120. prot_YGL169W
   46538.1 protein_pool => YGL169W  (cytoplasm)

3121. prot_YGL196W
   47827.3 protein_pool => YGL196W  (cytoplasm)

3122. prot_YGR012W
   42800.3 protein_pool => YGR012W  (cytoplasm)

3123. prot_YGR036C
   27648.8 protein_pool => YGR036C  (cytoplasm)

3124. prot_YGR046W
   44199 protein_pool => YGR046W  (cytoplasm)

3125. prot_YGR144W
   34990.6 protein_pool => YGR144W  (cytoplasm)

3126. prot_YGR227W
   61791.9 protein_pool => YGR227W  (cytoplasm)

3127. prot_YGR234W
   44645.8 protein_pool => YGR234W  (cytoplasm)

3128. nitric oxide, NADH2:oxygen oxidoreductase (r_4254)
   NADH + 2 oxygen + 2 nitric oxide + 9.02118e-06 YGR234W => H+ + NAD + 2 nitrate  (cytoplasm)
   Genes: YHB1 [YGR234W]

3129. nitric oxide, NADPH2:oxygen oxidoreductase (r_4255)
   NADPH + 2 oxygen + 2 nitric oxide + 8.83214e-07 YGR234W => H+ + NADP(+) + 2 nitrate  (cytoplasm)
   Genes: YHB1 [YGR234W]

3130. prot_YJL046W
   47002.8 protein_pool => YJL046W  (cytoplasm)

3131. Putative lipoate-protein ligase A (EC 6.3.1.20) (Altered inheritance rate of mitochondria protein 22) (r_4256)
   H+ + ATP + (R)-Lipoate + 0.000147012 YJL046W => diphosphate + Lipoyl-AMP  (cytoplasm)
   Genes: AIM22 [YJL046W]

3132. [lipoyl-carrier protein]-L-lysine:lipoate ligase (AMP-forming) (r_4258)
   ATP + (R)-Lipoate + Apoprotein + 0.00172334 YJL046W => AMP + diphosphate + Protein N6-(lipoyl)lysine  (cytoplasm)
   Genes: AIM22 [YJL046W]

3133. prot_YJL126W
   34692.7 protein_pool => YJL126W  (cytoplasm)

3134. prot_YJR040W
   87590.5 protein_pool => YJR040W  (cytoplasm)

3135. prot_YJR051W
   55064.6 protein_pool => YJR051W  (cytoplasm)

3136. prot_YJR104C
   15854.4 protein_pool => YJR104C  (cytoplasm)

3137. superoxide:superoxide oxidoreductase (r_4270)
   2 H+ + 2 superoxide + 1.45763e-05 YJR104C => oxygen + hydrogen peroxide  (cytoplasm)
   Genes: SOD1 [YJR104C]

3138. prot_YJR131W
   63056.7 protein_pool => YJR131W  (cytoplasm)

3139. prot_YLR057W
   96996.4 protein_pool => YLR057W  (cytoplasm)

3140. prot_YJR149W
   45158.5 protein_pool => YJR149W  (cytoplasm)

3141. prot_YLR047C
   78947.8 protein_pool => YLR047C  (cytoplasm)

3142. prot_YKL220C
   80071.2 protein_pool => YKL220C  (cytoplasm)

3143. prot_YLR214W
   78852.9 protein_pool => YLR214W  (cytoplasm)

3144. prot_YNR060W
   82014.3 protein_pool => YNR060W  (cytoplasm)

3145. prot_YOL152W
   70904.7 protein_pool => YOL152W  (cytoplasm)

3146. prot_YOR381W
   80588.2 protein_pool => YOR381W  (cytoplasm)

3147. prot_YOR384W
   80291.4 protein_pool => YOR384W  (cytoplasm)

3148. prot_YLL051C
   81988.2 protein_pool => YLL051C  (cytoplasm)

3149. prot_YLR099C
   45140.2 protein_pool => YLR099C  (cytoplasm)

3150. prot_YPR139C
   33815.5 protein_pool => YPR139C  (cytoplasm)

3151. prot_YLR143W
   77939.8 protein_pool => YLR143W  (cytoplasm)

3152. diphthine:ammonia ligase (AMP-forming) (r_4278)
   ammonium + ATP + Peptide diphthine + 3.42249e-05 YLR143W => H+ + AMP + diphosphate + Peptide diphthamide  (cytoplasm)
   Genes: DPH6 [YLR143W]

3153. prot_YLR151C
   39754.4 protein_pool => YLR151C  (cytoplasm)

3154. prot_YLR239C
   37236.9 protein_pool => YLR239C  (cytoplasm)

3155. prot_YMR099C
   33955.4 protein_pool => YMR099C  (cytoplasm)

3156. prot_YMR210W
   51437 protein_pool => YMR210W  (cytoplasm)

3157. Putative esterase YMR210W (EC 3.1.1.-) (r_4309)
   H2O + 1-oleoyl-sn-glycerol + 1.09756e-05 YMR210W => H+ + glycerol + oleate  (cytoplasm)
   Genes: MGL2 [YMR210W]

3158. oleate [cytoplasm] SLIME rxn (r_3978)
   oleate => 0.282467 C18:1 chain + 0.281459 fatty acid backbone  (cytoplasm)

3159. prot_YNL048W
   63142.5 protein_pool => YNL048W  (cytoplasm)

3160. prot_YNL092W
   45496.3 protein_pool => YNL092W  (cytoplasm)

3161. prot_YNL219C
   63776 protein_pool => YNL219C  (cytoplasm)

3162. prot_YNL274C
   38830.9 protein_pool => YNL274C  (cytoplasm)

3163. prot_YNR030W
   62671.7 protein_pool => YNR030W  (cytoplasm)

3164. prot_YOL157C
   68623.7 protein_pool => YOL157C  (cytoplasm)

3165. prot_YOR002W
   62782.4 protein_pool => YOR002W  (cytoplasm)

3166. prot_YOR067C
   67384.2 protein_pool => YOR067C  (cytoplasm)

3167. prot_YOR149C
   59881.9 protein_pool => YOR149C  (cytoplasm)

3168. prot_YOR196C
   46246.7 protein_pool => YOR196C  (cytoplasm)

3169. prot_YOR226C
   16929.6 protein_pool => YOR226C  (cytoplasm)

3170. prot_YPL135W
   17895 protein_pool => YPL135W  (cytoplasm)

3171. prot_YOR251C
   34218.6 protein_pool => YOR251C  (cytoplasm)

3172. prot_YOR285W
   15413.1 protein_pool => YOR285W  (cytoplasm)

3173. prot_YOR286W
   16697.1 protein_pool => YOR286W  (cytoplasm)

3174. prot_YOR334W
   54202.2 protein_pool => YOR334W  (cytoplasm)

3175. prot_YPL060W
   47082.6 protein_pool => YPL060W  (cytoplasm)

3176. prot_YPL227C
   38346.4 protein_pool => YPL227C  (cytoplasm)

3177. prot_YPR003C
   83383.2 protein_pool => YPR003C  (cytoplasm)

3178. prot_YPR127W
   38600.3 protein_pool => YPR127W  (cytoplasm)

3179. prot_YDR371W
   59117.2 protein_pool => YDR371W  (cytoplasm)

3180. prot_YLR286C
   59014.1 protein_pool => YLR286C  (cytoplasm)

3181. prot_YHR201C
   45050.9 protein_pool => YHR201C  (cytoplasm)

3182. Polyphosphate phosphohydrolase (r_4333_1_fwd)
   H2O + polyphosphate + 0.000939664 YHR201C => H+ + 2 phosphate  (cytoplasm)
   Genes: PPX1 [YHR201C]

3183. Polyphosphate phosphohydrolase (r_4333_1_rvs)
   H+ + 2 phosphate + 0.000515251 YHR201C => H2O + polyphosphate  (cytoplasm)
   Genes: PPX1 [YHR201C]

3184. Polyphosphate phosphohydrolase (r_4333_2_fwd)
   H2O + polyphosphate + 1.6501e-05 YDR452W => H+ + 2 phosphate  (cytoplasm)
   Genes: PPN1 [YDR452W]

3185. Triphosphate phosphohydrolase (r_4403_1)
   H2O + triphosphate + 0.000163647 YHR201C => phosphate + diphosphate  (cytoplasm)
   Genes: PPX1 [YHR201C]

3186. prot_YDR452W
   78343.4 protein_pool => YDR452W  (cytoplasm)

3187. Polyphosphate phosphohydrolase (r_4333_2_rvs)
   H+ + 2 phosphate + 9.5888e-06 YDR452W => H2O + polyphosphate  (cytoplasm)
   Genes: PPN1 [YDR452W]

3188. Triphosphate phosphohydrolase (r_4403_2)
   H2O + triphosphate + 7.49463e-05 YDR452W => phosphate + diphosphate  (cytoplasm)
   Genes: PPN1 [YDR452W]

3189. prot_YDR270W
   109828 protein_pool => YDR270W  (cytoplasm)

3190. prot_YLR351C
   32548.9 protein_pool => YLR351C  (cytoplasm)

3191. prot_YMR301C
   77521.5 protein_pool => YMR301C  (cytoplasm)

3192. prot_YEL004W
   39265.7 protein_pool => YEL004W  (cytoplasm)

3193. prot_YEL066W
   20698.2 protein_pool => YEL066W  (cytoplasm)

3194. prot_YKR093W
   68042.8 protein_pool => YKR093W  (cytoplasm)

3195. prot_YDR093W
   182617 protein_pool => YDR093W  (cytoplasm)

3196. prot_YOL122C
   63263.2 protein_pool => YOL122C  (cytoplasm)

3197. prot_YNL275W
   65027 protein_pool => YNL275W  (cytoplasm)

3198. prot_YGL255W
   41581.2 protein_pool => YGL255W  (cytoplasm)

3199. prot_YLR130C
   46362.5 protein_pool => YLR130C  (cytoplasm)

3200. prot_YOL130W
   95868.5 protein_pool => YOL130W  (cytoplasm)

3201. prot_YBR177C
   51254.7 protein_pool => YBR177C  (cytoplasm)

3202. prot_YPL095C
   51722.9 protein_pool => YPL095C  (cytoplasm)

3203. prot_YGR015C
   37936.5 protein_pool => YGR015C  (cytoplasm)

3204. GPI-anchor assembly, step 6 (r_0520_fwd)
   6-O-[alpha-D-mannosyl-(1->4)-alpha-D-glucosaminyl]-O-acyl-1-phosphatidyl-1D-myo-inositol + phosphatidylethanolamine backbone => 6-O-{2-O-[(2-aminoethyl)phosphoryl]-alpha-D-mannosyl-(1->4)-alpha-D-glucosaminyl}-O-acyl-1-phosphatidyl-1D-myo-inositol  (endoplasmic reticulum)
   Genes: MCD4 [YKL165C]

3205. GPI-anchor assembly, step 6 (r_0520_rvs)
   6-O-{2-O-[(2-aminoethyl)phosphoryl]-alpha-D-mannosyl-(1->4)-alpha-D-glucosaminyl}-O-acyl-1-phosphatidyl-1D-myo-inositol => 6-O-[alpha-D-mannosyl-(1->4)-alpha-D-glucosaminyl]-O-acyl-1-phosphatidyl-1D-myo-inositol + phosphatidylethanolamine backbone  (endoplasmic reticulum)
   Genes: MCD4 [YKL165C]

3206. GPI-anchor assembly, step 9 (r_0523_1_fwd)
   phosphatidylethanolamine backbone + 6-O-{alpha-D-mannosyl-(1->2)-alpha-D-mannosyl-(1->6)-2-O-[(2-aminoethyl)phosphoryl]-alpha-D-mannosyl-(1->4)-alpha-D-glucosaminyl}-O-acyl-1-phosphatidyl-1D-myo-inositol => 6-[6-(2-aminoethylphosphoryl)-alpha-mannosyl-(1->6)-2-(2-aminoethylphosphoryl)-alpha-mannosyl-(1->6)-alpha-2-(2-aminoethylphosphoryl)mannosyl-(1->4)-alpha-glucosaminyl]-O-acyl-1-phosphatidyl-1D-myo-inositol + diglyceride backbone  (endoplasmic reticulum)
   Genes: GPI11 [YDR302W]

3207. GPI-anchor assembly, step 9 (r_0523_1_rvs)
   6-[6-(2-aminoethylphosphoryl)-alpha-mannosyl-(1->6)-2-(2-aminoethylphosphoryl)-alpha-mannosyl-(1->6)-alpha-2-(2-aminoethylphosphoryl)mannosyl-(1->4)-alpha-glucosaminyl]-O-acyl-1-phosphatidyl-1D-myo-inositol + diglyceride backbone => phosphatidylethanolamine backbone + 6-O-{alpha-D-mannosyl-(1->2)-alpha-D-mannosyl-(1->6)-2-O-[(2-aminoethyl)phosphoryl]-alpha-D-mannosyl-(1->4)-alpha-D-glucosaminyl}-O-acyl-1-phosphatidyl-1D-myo-inositol  (endoplasmic reticulum)
   Genes: GPI11 [YDR302W]

3208. GPI-anchor assembly, step 8 (r_0522_rvs)
   6-O-{alpha-D-mannosyl-(1->2)-alpha-D-mannosyl-(1->6)-2-O-[(2-aminoethyl)phosphoryl]-alpha-D-mannosyl-(1->4)-alpha-D-glucosaminyl}-O-acyl-1-phosphatidyl-1D-myo-inositol => dolichyl D-mannosyl phosphate + 6-O-{alpha-D-mannosyl-(1->6)-2-O-[(2-aminoethyl)phosphoryl]-alpha-D-mannosyl-(1->4)-alpha-D-glucosaminyl}-O-acyl-1-phosphatidyl-1D-myo-inositol  (endoplasmic reticulum)
   Genes: GPI10 [YGL142C]

3209. GPI-anchor assembly, step 9 (r_0523_2_fwd)
   phosphatidylethanolamine backbone + 6-O-{alpha-D-mannosyl-(1->2)-alpha-D-mannosyl-(1->6)-2-O-[(2-aminoethyl)phosphoryl]-alpha-D-mannosyl-(1->4)-alpha-D-glucosaminyl}-O-acyl-1-phosphatidyl-1D-myo-inositol => 6-[6-(2-aminoethylphosphoryl)-alpha-mannosyl-(1->6)-2-(2-aminoethylphosphoryl)-alpha-mannosyl-(1->6)-alpha-2-(2-aminoethylphosphoryl)mannosyl-(1->4)-alpha-glucosaminyl]-O-acyl-1-phosphatidyl-1D-myo-inositol + diglyceride backbone  (endoplasmic reticulum)
   Genes: GPI13 [YLL031C]

3210. GPI-anchor assembly, step 9 (r_0523_2_rvs)
   6-[6-(2-aminoethylphosphoryl)-alpha-mannosyl-(1->6)-2-(2-aminoethylphosphoryl)-alpha-mannosyl-(1->6)-alpha-2-(2-aminoethylphosphoryl)mannosyl-(1->4)-alpha-glucosaminyl]-O-acyl-1-phosphatidyl-1D-myo-inositol + diglyceride backbone => phosphatidylethanolamine backbone + 6-O-{alpha-D-mannosyl-(1->2)-alpha-D-mannosyl-(1->6)-2-O-[(2-aminoethyl)phosphoryl]-alpha-D-mannosyl-(1->4)-alpha-D-glucosaminyl}-O-acyl-1-phosphatidyl-1D-myo-inositol  (endoplasmic reticulum)
   Genes: GPI13 [YLL031C]

3211. 3-hydroxyacyl-thioester dehydratase (trans-but-2-enoyl-ACP) (r_2148_fwd)
   3-hydroxybutanoyl-ACP => H2O + trans-but-2-enoyl-ACP  (mitochondrion)
   Genes: HTD2 [YHR067W]

3212. 3-hydroxyacyl-thioester dehydratase (trans-but-2-enoyl-ACP) (r_2148_rvs)
   H2O + trans-but-2-enoyl-ACP => 3-hydroxybutanoyl-ACP  (mitochondrion)
   Genes: HTD2 [YHR067W]

3213. 3-hydroxyacyl-thioester dehydratase (trans-hex-2-enoyl-ACP) (r_2149_fwd)
   3-hydroxyhexanoyl-ACP => H2O + trans-hex-2-enoyl-ACP  (mitochondrion)
   Genes: HTD2 [YHR067W]

3214. 3-hydroxyacyl-thioester dehydratase (trans-hex-2-enoyl-ACP) (r_2149_rvs)
   H2O + trans-hex-2-enoyl-ACP => 3-hydroxyhexanoyl-ACP  (mitochondrion)
   Genes: HTD2 [YHR067W]

3215. 3-hydroxyacyl-thioester dehydratase (trans-oct-2-enoyl-ACP) (r_2150_fwd)
   3-hydroxyoctanoyl-ACP => H2O + trans-oct-2-enoyl-ACP  (mitochondrion)
   Genes: HTD2 [YHR067W]

3216. 3-hydroxyacyl-thioester dehydratase (trans-oct-2-enoyl-ACP) (r_2150_rvs)
   H2O + trans-oct-2-enoyl-ACP => 3-hydroxyoctanoyl-ACP  (mitochondrion)
   Genes: HTD2 [YHR067W]

3217. PA phosphatase (1-16:1, 2-18:1), vacuolar membrane (r_2355)
   H2O + phosphatidate (1-16:1, 2-18:1) => phosphate + 2 H+ + diglyceride (1-16:1, 2-18:1)  (vacuolar membrane)
   Genes: DPP1 [YDR284C]

3218. PA phosphatase (1-16:1, 2-18:1), Golgi membrane (r_2363)
   H2O + phosphatidate (1-16:1, 2-18:1) => phosphate + 2 H+ + diglyceride (1-16:1, 2-18:1)  (Golgi membrane)
   Genes: LPP1 [YDR503C]

3219. PC (1-16:0, 2-18:1) diacylglycerol (1-16:0, 2-16:1) acyltransferase, ER membrane (r_2952_rvs)
   triglyceride (1-16:0, 2-16:1, 3-18:1) + 1-acylglycerophosphocholine (16:0) => diglyceride (1-16:0, 2-16:1) + phosphatidylcholine (1-16:0, 2-18:1)  (endoplasmic reticulum membrane)
   Genes: LRO1 [YNR008W]

3220. PC phospholipase B (1-16:0, 2-18:1), ER membrane (r_3026)
   H2O + phosphatidylcholine (1-16:0, 2-18:1) => H+ + oleate + 1-acylglycerophosphocholine (16:0)  (endoplasmic reticulum membrane)
   Genes: NTE1 [YML059C]

3221. PC (1-16:0, 2-18:1) diacylglycerol (1-18:0, 2-16:1) acyltransferase, ER membrane (r_2968_rvs)
   triglyceride (1-18:0, 2-16:1, 3-18:1) + 1-acylglycerophosphocholine (16:0) => diglyceride (1-18:0, 2-16:1) + phosphatidylcholine (1-16:0, 2-18:1)  (endoplasmic reticulum membrane)
   Genes: LRO1 [YNR008W]

3222. PC (1-16:0, 2-16:1) diacylglycerol (1-18:1, 2-16:1) acyltransferase, ER membrane (r_2972_rvs)
   triglyceride (1-18:1, 2-16:1, 3-16:1) + 1-acylglycerophosphocholine (16:0) => diglyceride (1-18:1, 2-16:1) + phosphatidylcholine (1-16:0, 2-16:1)  (endoplasmic reticulum membrane)
   Genes: LRO1 [YNR008W]

3223. PC phospholipase B (1-16:0, 2-16:1), ER membrane (r_3022)
   H2O + phosphatidylcholine (1-16:0, 2-16:1) => H+ + palmitoleate + 1-acylglycerophosphocholine (16:0)  (endoplasmic reticulum membrane)
   Genes: NTE1 [YML059C]

3224. PC (1-16:0, 2-16:1) diacylglycerol (1-16:0, 2-18:1) acyltransferase, ER membrane (r_2980_rvs)
   triglyceride (1-16:0, 2-18:1, 3-16:1) + 1-acylglycerophosphocholine (16:0) => diglyceride (1-16:0, 2-18:1) + phosphatidylcholine (1-16:0, 2-16:1)  (endoplasmic reticulum membrane)
   Genes: LRO1 [YNR008W]

3225. PC (1-16:0, 2-18:1) diacylglycerol (1-16:0, 2-18:1) acyltransferase, ER membrane (r_2984_rvs)
   triglyceride (1-16:0, 2-18:1, 3-18:1) + 1-acylglycerophosphocholine (16:0) => diglyceride (1-16:0, 2-18:1) + phosphatidylcholine (1-16:0, 2-18:1)  (endoplasmic reticulum membrane)
   Genes: LRO1 [YNR008W]

3226. PC (1-16:0, 2-16:1) diacylglycerol (1-16:1, 2-18:1) acyltransferase, ER membrane (r_2988_rvs)
   triglyceride (1-16:1, 2-18:1, 3-16:1) + 1-acylglycerophosphocholine (16:0) => diglyceride (1-16:1, 2-18:1) + phosphatidylcholine (1-16:0, 2-16:1)  (endoplasmic reticulum membrane)
   Genes: LRO1 [YNR008W]

3227. PC (1-16:0, 2-16:1) diacylglycerol (1-18:0, 2-18:1) acyltransferase, ER membrane (r_2996_rvs)
   triglyceride (1-18:0, 2-18:1, 3-16:1) + 1-acylglycerophosphocholine (16:0) => diglyceride (1-18:0, 2-18:1) + phosphatidylcholine (1-16:0, 2-16:1)  (endoplasmic reticulum membrane)
   Genes: LRO1 [YNR008W]

3228. PC (1-16:0, 2-18:1) diacylglycerol (1-18:0, 2-18:1) acyltransferase, ER membrane (r_3000_rvs)
   triglyceride (1-18:0, 2-18:1, 3-18:1) + 1-acylglycerophosphocholine (16:0) => diglyceride (1-18:0, 2-18:1) + phosphatidylcholine (1-16:0, 2-18:1)  (endoplasmic reticulum membrane)
   Genes: LRO1 [YNR008W]

3229. PC (1-16:0, 2-16:1) diacylglycerol (1-18:1, 2-18:1) acyltransferase, ER membrane (r_3004_rvs)
   triglyceride (1-18:1, 2-18:1, 3-16:1) + 1-acylglycerophosphocholine (16:0) => diglyceride (1-18:1, 2-18:1) + phosphatidylcholine (1-16:0, 2-16:1)  (endoplasmic reticulum membrane)
   Genes: LRO1 [YNR008W]

3230. LPC phospholipase B (16:0), ER membrane (r_3030)
   H2O + 1-acylglycerophosphocholine (16:0) => H+ + palmitate + sn-glycero-3-phosphocholine  (endoplasmic reticulum membrane)
   Genes: NTE1 [YML059C]

3231. PC (1-16:1, 2-18:1) diacylglycerol (1-16:0, 2-16:1) acyltransferase, ER membrane (r_2953_rvs)
   triglyceride (1-16:0, 2-16:1, 3-18:1) + 1-acylglycerophosphocholine (16:1) => diglyceride (1-16:0, 2-16:1) + phosphatidylcholine (1-16:1, 2-18:1)  (endoplasmic reticulum membrane)
   Genes: LRO1 [YNR008W]

3232. PC (1-16:1, 2-18:1) diacylglycerol (1-18:0, 2-16:1) acyltransferase, ER membrane (r_2969_rvs)
   triglyceride (1-18:0, 2-16:1, 3-18:1) + 1-acylglycerophosphocholine (16:1) => diglyceride (1-18:0, 2-16:1) + phosphatidylcholine (1-16:1, 2-18:1)  (endoplasmic reticulum membrane)
   Genes: LRO1 [YNR008W]

3233. PC (1-16:1, 2-16:1) diacylglycerol (1-18:1, 2-16:1) acyltransferase, ER membrane (r_2973_rvs)
   triglyceride (1-18:1, 2-16:1, 3-16:1) + 1-acylglycerophosphocholine (16:1) => diglyceride (1-18:1, 2-16:1) + phosphatidylcholine (1-16:1, 2-16:1)  (endoplasmic reticulum membrane)
   Genes: LRO1 [YNR008W]

3234. PC phospholipase B (1-16:1, 2-16:1), ER membrane (r_3023)
   H2O + phosphatidylcholine (1-16:1, 2-16:1) => H+ + palmitoleate + 1-acylglycerophosphocholine (16:1)  (endoplasmic reticulum membrane)
   Genes: NTE1 [YML059C]

3235. PC (1-16:1, 2-16:1) diacylglycerol (1-16:0, 2-18:1) acyltransferase, ER membrane (r_2981_rvs)
   triglyceride (1-16:0, 2-18:1, 3-16:1) + 1-acylglycerophosphocholine (16:1) => diglyceride (1-16:0, 2-18:1) + phosphatidylcholine (1-16:1, 2-16:1)  (endoplasmic reticulum membrane)
   Genes: LRO1 [YNR008W]

3236. PC (1-16:1, 2-18:1) diacylglycerol (1-16:0, 2-18:1) acyltransferase, ER membrane (r_2985_rvs)
   triglyceride (1-16:0, 2-18:1, 3-18:1) + 1-acylglycerophosphocholine (16:1) => diglyceride (1-16:0, 2-18:1) + phosphatidylcholine (1-16:1, 2-18:1)  (endoplasmic reticulum membrane)
   Genes: LRO1 [YNR008W]

3237. PC (1-16:1, 2-16:1) diacylglycerol (1-16:1, 2-18:1) acyltransferase, ER membrane (r_2989_rvs)
   triglyceride (1-16:1, 2-18:1, 3-16:1) + 1-acylglycerophosphocholine (16:1) => diglyceride (1-16:1, 2-18:1) + phosphatidylcholine (1-16:1, 2-16:1)  (endoplasmic reticulum membrane)
   Genes: LRO1 [YNR008W]

3238. PC (1-16:1, 2-16:1) diacylglycerol (1-18:0, 2-18:1) acyltransferase, ER membrane (r_2997_rvs)
   triglyceride (1-18:0, 2-18:1, 3-16:1) + 1-acylglycerophosphocholine (16:1) => diglyceride (1-18:0, 2-18:1) + phosphatidylcholine (1-16:1, 2-16:1)  (endoplasmic reticulum membrane)
   Genes: LRO1 [YNR008W]

3239. PC (1-16:1, 2-18:1) diacylglycerol (1-18:0, 2-18:1) acyltransferase, ER membrane (r_3001_rvs)
   triglyceride (1-18:0, 2-18:1, 3-18:1) + 1-acylglycerophosphocholine (16:1) => diglyceride (1-18:0, 2-18:1) + phosphatidylcholine (1-16:1, 2-18:1)  (endoplasmic reticulum membrane)
   Genes: LRO1 [YNR008W]

3240. PC (1-16:1, 2-16:1) diacylglycerol (1-18:1, 2-18:1) acyltransferase, ER membrane (r_3005_rvs)
   triglyceride (1-18:1, 2-18:1, 3-16:1) + 1-acylglycerophosphocholine (16:1) => diglyceride (1-18:1, 2-18:1) + phosphatidylcholine (1-16:1, 2-16:1)  (endoplasmic reticulum membrane)
   Genes: LRO1 [YNR008W]

3241. LPC phospholipase B (16:1), ER membrane (r_3031)
   H2O + 1-acylglycerophosphocholine (16:1) => H+ + palmitoleate + sn-glycero-3-phosphocholine  (endoplasmic reticulum membrane)
   Genes: NTE1 [YML059C]

3242. DGPP phosphatase (1-16:0, 2-16:1), vacuolar membrane (r_3224)
   H2O + 1,2-diacylglycerol 3-diphosphate (1-16:0, 2-16:1) => phosphatidate (1-16:0, 2-16:1) + phosphate + 2 H+  (vacuolar membrane)
   Genes: DPP1 [YDR284C]

3243. PA kinase (1-16:0, 2-16:1), vacuolar membrane (r_3340)
   phosphatidate (1-16:0, 2-16:1) + H+ + ATP <=> ADP + 1,2-diacylglycerol 3-diphosphate (1-16:0, 2-16:1)  (vacuolar membrane)

3244. DGPP phosphatase (1-16:1, 2-16:1), vacuolar membrane (r_3225)
   H2O + 1,2-diacylglycerol 3-diphosphate (1-16:1, 2-16:1) => phosphate + 2 H+ + phosphatidate (1-16:1, 2-16:1)  (vacuolar membrane)
   Genes: DPP1 [YDR284C]

3245. PA kinase (1-16:1, 2-16:1), vacuolar membrane (r_3341)
   H+ + phosphatidate (1-16:1, 2-16:1) + ATP <=> ADP + 1,2-diacylglycerol 3-diphosphate (1-16:1, 2-16:1)  (vacuolar membrane)

3246. DGPP phosphatase (1-18:0, 2-16:1), vacuolar membrane (r_3226)
   H2O + 1,2-diacylglycerol 3-diphosphate (1-18:0, 2-16:1) => phosphate + 2 H+ + phosphatidate (1-18:0, 2-16:1)  (vacuolar membrane)
   Genes: DPP1 [YDR284C]

3247. PA kinase (1-18:0, 2-16:1), vacuolar membrane (r_3342)
   H+ + phosphatidate (1-18:0, 2-16:1) + ATP <=> ADP + 1,2-diacylglycerol 3-diphosphate (1-18:0, 2-16:1)  (vacuolar membrane)

3248. DGPP phosphatase (1-18:1, 2-16:1), vacuolar membrane (r_3227)
   H2O + 1,2-diacylglycerol 3-diphosphate (1-18:1, 2-16:1) => phosphate + 2 H+ + phosphatidate (1-18:1, 2-16:1)  (vacuolar membrane)
   Genes: DPP1 [YDR284C]

3249. PA kinase (1-18:1, 2-16:1), vacuolar membrane (r_3343)
   H+ + phosphatidate (1-18:1, 2-16:1) + ATP <=> ADP + 1,2-diacylglycerol 3-diphosphate (1-18:1, 2-16:1)  (vacuolar membrane)

3250. DGPP phosphatase (1-16:1, 2-18:1), vacuolar membrane (r_3229)
   H2O + 1,2-diacylglycerol 3-diphosphate (1-16:1, 2-18:1) => phosphate + 2 H+ + phosphatidate (1-16:1, 2-18:1)  (vacuolar membrane)
   Genes: DPP1 [YDR284C]

3251. PA kinase (1-16:1, 2-18:1), vacuolar membrane (r_3345)
   H+ + phosphatidate (1-16:1, 2-18:1) + ATP <=> ADP + 1,2-diacylglycerol 3-diphosphate (1-16:1, 2-18:1)  (vacuolar membrane)

3252. DGPP phosphatase (1-18:0, 2-18:1), vacuolar membrane (r_3230)
   H2O + 1,2-diacylglycerol 3-diphosphate (1-18:0, 2-18:1) => phosphate + 2 H+ + phosphatidate (1-18:0, 2-18:1)  (vacuolar membrane)
   Genes: DPP1 [YDR284C]

3253. PA kinase (1-18:0, 2-18:1), vacuolar membrane (r_3346)
   H+ + phosphatidate (1-18:0, 2-18:1) + ATP <=> ADP + 1,2-diacylglycerol 3-diphosphate (1-18:0, 2-18:1)  (vacuolar membrane)

3254. DGPP phosphatase (1-18:1, 2-18:1), vacuolar membrane (r_3231)
   H2O + 1,2-diacylglycerol 3-diphosphate (1-18:1, 2-18:1) => phosphate + 2 H+ + phosphatidate (1-18:1, 2-18:1)  (vacuolar membrane)
   Genes: DPP1 [YDR284C]

3255. PA kinase (1-18:1, 2-18:1), vacuolar membrane (r_3347)
   H+ + phosphatidate (1-18:1, 2-18:1) + ATP <=> ADP + 1,2-diacylglycerol 3-diphosphate (1-18:1, 2-18:1)  (vacuolar membrane)

3256. DGPP phosphatase (1-16:0, 2-16:1), Golgi membrane (r_3232)
   H2O + 1,2-diacylglycerol 3-diphosphate (1-16:0, 2-16:1) => phosphatidate (1-16:0, 2-16:1) + phosphate + 2 H+  (Golgi membrane)
   Genes: LPP1 [YDR503C]

3257. PA kinase (1-16:0, 2-16:1), Golgi membrane (r_3332)
   phosphatidate (1-16:0, 2-16:1) + H+ + ATP <=> ADP + 1,2-diacylglycerol 3-diphosphate (1-16:0, 2-16:1)  (Golgi membrane)

3258. DGPP phosphatase (1-16:1, 2-16:1), Golgi membrane (r_3233)
   H2O + 1,2-diacylglycerol 3-diphosphate (1-16:1, 2-16:1) => phosphate + 2 H+ + phosphatidate (1-16:1, 2-16:1)  (Golgi membrane)
   Genes: LPP1 [YDR503C]

3259. PA kinase (1-16:1, 2-16:1), Golgi membrane (r_3333)
   H+ + phosphatidate (1-16:1, 2-16:1) + ATP <=> ADP + 1,2-diacylglycerol 3-diphosphate (1-16:1, 2-16:1)  (Golgi membrane)

3260. DGPP phosphatase (1-18:0, 2-16:1), Golgi membrane (r_3234)
   H2O + 1,2-diacylglycerol 3-diphosphate (1-18:0, 2-16:1) => phosphate + 2 H+ + phosphatidate (1-18:0, 2-16:1)  (Golgi membrane)
   Genes: LPP1 [YDR503C]

3261. PA kinase (1-18:0, 2-16:1), Golgi membrane (r_3334)
   H+ + phosphatidate (1-18:0, 2-16:1) + ATP <=> ADP + 1,2-diacylglycerol 3-diphosphate (1-18:0, 2-16:1)  (Golgi membrane)

3262. DGPP phosphatase (1-18:1, 2-16:1), Golgi membrane (r_3235)
   H2O + 1,2-diacylglycerol 3-diphosphate (1-18:1, 2-16:1) => phosphate + 2 H+ + phosphatidate (1-18:1, 2-16:1)  (Golgi membrane)
   Genes: LPP1 [YDR503C]

3263. PA kinase (1-18:1, 2-16:1), Golgi membrane (r_3335)
   H+ + phosphatidate (1-18:1, 2-16:1) + ATP <=> ADP + 1,2-diacylglycerol 3-diphosphate (1-18:1, 2-16:1)  (Golgi membrane)

3264. DGPP phosphatase (1-16:1, 2-18:1), Golgi membrane (r_3237)
   H2O + 1,2-diacylglycerol 3-diphosphate (1-16:1, 2-18:1) => phosphate + 2 H+ + phosphatidate (1-16:1, 2-18:1)  (Golgi membrane)
   Genes: LPP1 [YDR503C]

3265. PA kinase (1-16:1, 2-18:1), Golgi membrane (r_3337)
   H+ + phosphatidate (1-16:1, 2-18:1) + ATP <=> ADP + 1,2-diacylglycerol 3-diphosphate (1-16:1, 2-18:1)  (Golgi membrane)

3266. DGPP phosphatase (1-18:0, 2-18:1), Golgi membrane (r_3238)
   H2O + 1,2-diacylglycerol 3-diphosphate (1-18:0, 2-18:1) => phosphate + 2 H+ + phosphatidate (1-18:0, 2-18:1)  (Golgi membrane)
   Genes: LPP1 [YDR503C]

3267. PA kinase (1-18:0, 2-18:1), Golgi membrane (r_3338)
   H+ + phosphatidate (1-18:0, 2-18:1) + ATP <=> ADP + 1,2-diacylglycerol 3-diphosphate (1-18:0, 2-18:1)  (Golgi membrane)

3268. DGPP phosphatase (1-18:1, 2-18:1), Golgi membrane (r_3239)
   H2O + 1,2-diacylglycerol 3-diphosphate (1-18:1, 2-18:1) => phosphate + 2 H+ + phosphatidate (1-18:1, 2-18:1)  (Golgi membrane)
   Genes: LPP1 [YDR503C]

3269. PA kinase (1-18:1, 2-18:1), Golgi membrane (r_3339)
   H+ + phosphatidate (1-18:1, 2-18:1) + ATP <=> ADP + 1,2-diacylglycerol 3-diphosphate (1-18:1, 2-18:1)  (Golgi membrane)

3270. acyl-CoA:sn-glycerol-3-phosphate 1-O-acyltransferase (r_4277_1_fwd)
   Acyl-CoA + 1-acyl-sn-glycerol 3-phosphate => coenzyme A + 1,2-diacyl-sn-glycerol 3-phosphate  (endoplasmic reticulum)
   Genes: ICT1 [YLR099C]

3271. acyl-CoA:sn-glycerol-3-phosphate 1-O-acyltransferase (r_4277_1_rvs)
   coenzyme A + 1,2-diacyl-sn-glycerol 3-phosphate => Acyl-CoA + 1-acyl-sn-glycerol 3-phosphate  (endoplasmic reticulum)
   Genes: ICT1 [YLR099C]

3272. acyl-CoA:sn-glycerol-3-phosphate 1-O-acyltransferase (r_4277_2_fwd)
   Acyl-CoA + 1-acyl-sn-glycerol 3-phosphate => coenzyme A + 1,2-diacyl-sn-glycerol 3-phosphate  (endoplasmic reticulum)
   Genes: LOA1 [YPR139C]

3273. acyl-CoA:sn-glycerol-3-phosphate 1-O-acyltransferase (r_4277_2_rvs)
   coenzyme A + 1,2-diacyl-sn-glycerol 3-phosphate => Acyl-CoA + 1-acyl-sn-glycerol 3-phosphate  (endoplasmic reticulum)
   Genes: LOA1 [YPR139C]

3274. palmitoyl-CoA hydrolase (r_4583)
   H2O + trans-2,cis-9-octadecadienoyl-CoA => H+ + coenzyme A + (9Z,12Z)-octadecadienoate  (cytoplasm)

3275. long-chain-fatty-acid---CoA ligase (r_4584)
   coenzyme A + ATP + (9Z,12Z)-octadecadienoate => AMP + diphosphate + trans-2,cis-9-octadecadienoyl-CoA  (cytoplasm)